1624.0 (lanl/friendlyNets): Pyrimidine metabolism
Organism: Ligilactobacillus salivarius
54 reactions and 29 genes.
The model file names no subsystems; reactions are grouped by the subsystem or pathway that their identifiers have in BiGG, VMH, KEGG or MetaCyc, so a group may be only a fragment of its pathway.

- ATP + CMP + H+ <=> ADP + CDP in the cytosol. ATP:CMP phosphotransferase (EC 2.7.4.14, 2.7.4.25), encoded by WP_003700259.1.
- CDP + trdrd => H2O + dCDP + trdox in the cytosol. 2'-Deoxycytidine diphosphate:oxidized-thioredoxin 2'-oxidoreductase (EC 1.17.4.1), encoded by WP_003700673.1 and nrdI [WP_003700671.1] and WP_003700672.1.
- dCDP + ATP <=> dCTP + ADP in the cytosol. ATP:dCDP phosphotransferase (EC 2.7.4.6), encoded by ndk [WP_003699392.1].
- Cytidine + dCTP <=> CMP + H+ + dCDP in the cytosol. dCTP:cytidine 5'-phosphotransferase (EC 2.7.1.48), encoded by udk [WP_003700143.1].
- dCMP + ATP + H+ <=> ADP + dCDP in the cytosol. ATP:dCMP phosphotransferase (EC 2.7.4.14, 2.7.4.25), encoded by WP_003700259.1.
- Uridine + dCTP <=> H+ + UMP + dCDP in the cytosol. dCTP:uridine 5'-phosphotransferase (EC 2.7.1.48), encoded by udk [WP_003700143.1].
- dATP + Uridine <=> dADP + H+ + UMP in the cytosol. dATP:uridine 5'-phosphotransferase (EC 2.7.1.48), encoded by udk [WP_003700143.1].
- H2O + UMP => Phosphate + Uridine in the cytosol. Uridine 5'-monophosphate phosphohydrolase (EC 3.1.3.5), encoded by WP_035149583.1.
- Uridine + TTP => H+ + UMP + dTDP in the cytosol. dTTP:uridine 5'-phosphotransferase (EC 2.7.1.48), encoded by udk [WP_003700143.1].
- dGTP + Uridine <=> H+ + UMP + dGDP in the cytosol. dGTP:uridine 5'-phosphotransferase (EC 2.7.1.48), encoded by udk [WP_003700143.1].
- ATP + H+ + UMP <=> ADP + UDP in the cytosol. ATP:UMP phosphotransferase (EC 2.7.4.14, 2.7.4.22, 2.7.4.4), encoded by pyrH [WP_003703168.1].
- Uridine + dUTP <=> H+ + UMP + dUDP in the cytosol. dUTP:uridine 5'-phosphotransferase (EC 2.7.1.48), encoded by udk [WP_003700143.1].
- ITP + Uridine <=> H+ + IDP + UMP in the cytosol. ITP:uridine 5'-phosphotransferase (EC 2.7.1.48), encoded by udk [WP_003700143.1].
- ITP + Cytidine <=> IDP + CMP + H+ in the cytosol. ITP:cytidine 5'-phosphotransferase (EC 2.7.1.48), encoded by udk [WP_003700143.1].
- dUTP + Cytidine <=> dUDP + CMP + H+ in the cytosol. dUTP:cytidine 5'-phosphotransferase (EC 2.7.1.48), encoded by udk [WP_003700143.1].
- ATP + dUDP <=> ADP + dUTP in the cytosol. ATP:dUDP phosphotransferase (EC 2.7.4.6), encoded by ndk [WP_003699392.1].
- H2O + dUTP => PPi + 2 H+ + dUMP in the cytosol. dUTP nucleotidohydrolase (EC 3.6.1.19, 3.6.1.23), encoded by WP_003700690.1.
- ATP + H+ + dUMP <=> ADP + dUDP in the cytosol. ATP:dUMP phosphotransferase (EC 2.7.4.4, 2.7.4.9), encoded by WP_003700663.1.
- H2O + dUMP => Phosphate + Deoxyuridine in the cytosol. 2'-Deoxyuridine 5'-monophosphate phosphohydrolase (EC 3.1.3.5), encoded by WP_035149583.1.
- Deoxyuridine + ATP => ADP + H+ + dUMP in the cytosol. ATP:deoxyuridine 5'-phosphotransferase (EC 2.7.1.21), encoded by PTA89_RS03320 [WP_003699928.1].
- 5-10-Methylenetetrahydrofolate + dUMP => dTMP + Dihydrofolate in the cytosol. 5,10-Methylenetetrahydrofolate:dUMP C-methyltransferase (EC 2.1.1.45), encoded by WP_003700096.1.
- dTMP + H2O => Thymidine + Phosphate in the cytosol. Thymidylate 5'-phosphohydrolase (EC 3.1.3.35, 3.1.3.5), encoded by WP_035149583.1.
- ATP + Thymidine => ADP + H+ + dTMP in the cytosol. ATP:thymidine 5'-phosphotransferase (EC 2.7.1.21), encoded by PTA89_RS03320 [WP_003699928.1].
- ATP + H+ + dTMP <=> ADP + dTDP in the cytosol. ATP:dTMP phosphotransferase (EC 2.7.4.12, 2.7.4.13, 2.7.4.9), encoded by WP_003700663.1.
- ATP + dTDP <=> ADP + TTP in the cytosol. ATP:dTDP phosphotransferase (EC 2.7.4.6), encoded by ndk [WP_003699392.1].
- TTP + Cytidine => CMP + H+ + dTDP in the cytosol. dTTP:cytidine 5'-phosphotransferase (EC 2.7.1.48), encoded by udk [WP_003700143.1].
- dGTP + Cytidine <=> CMP + H+ + dGDP in the cytosol. dGTP:cytidine 5'-phosphotransferase (EC 2.7.1.48), encoded by udk [WP_003700143.1].
- UTP + Uridine => UDP + H+ + UMP in the cytosol. UTP:uridine 5'-phosphotransferase (EC 2.7.1.48), encoded by udk [WP_003700143.1].
- Phosphate + Uridine <=> Ribose 1-phosphate + Uracil in the cytosol. Uridine:phosphate alpha-D-ribosyltransferase (EC 2.4.2.2, 2.4.2.3), encoded by WP_003699640.1.
- Uracil + PRPP => PPi + H+ + UMP in the cytosol. UMP:diphosphate phospho-alpha-D-ribosyltransferase (EC 2.4.2.9), encoded by pyrR [WP_003704375.1] and upp [WP_003699935.1].
- GTP + Uridine => GDP + H+ + UMP in the cytosol. GTP:uridine 5'-phosphotransferase (EC 2.7.1.48), encoded by udk [WP_003700143.1].
- ATP + Uridine => ADP + H+ + UMP in the cytosol. ATP:uridine 5'-phosphotransferase (EC 2.7.1.48), encoded by udk [WP_003700143.1].
- dATP + Cytidine <=> CMP + H+ + dADP in the cytosol. dATP:cytidine 5'-phosphotransferase (EC 2.7.1.48), encoded by udk [WP_003700143.1].
- NADPH + H+ + trdox <=> NADP + trdrd in the cytosol. NADPH:oxidized-thioredoxin oxidoreductase (EC 1.6.4.5, 1.8.1.9), encoded by WP_003700906.1 or WP_003701514.1.
- trdrd + CTP => trdox + H2O + dCTP in the cytosol. 2'-Deoxyuridine 5'-triphosphate:oxydized-thioredoxin 2'-oxidoreductase (EC 1.17.4.2), encoded by WP_004563778.1.
- UTP + trdrd => H2O + dUTP + trdox in the cytosol. 2'-Deoxyuridine 5'-triphosphate:oxydized-thioredoxin 2'-oxidoreductase (EC 1.17.4.2), encoded by WP_004563778.1.
- UDP + trdrd => H2O + dUDP + trdox in the cytosol. 2'-Deoxyuridine 5'-diphosphate:oxidized-thioredoxin 2'-oxidoreductase (EC 1.17.4.1), encoded by WP_003700673.1 and nrdI [WP_003700671.1] and WP_003700672.1.
- ATP + CDP <=> ADP + CTP in the cytosol. ATP:CDP phosphotransferase (EC 2.7.4.6), encoded by ndk [WP_003699392.1].
- 2'-Deoxy-5-hydroxymethylcytidine-5'-diphosphate + ATP => 2'-Deoxy-5-hydroxymethylcytidine-5'-triphosphate + ADP in the cytosol. ATP:2'-deoxy-5-hydroxymethylcytidine-5'-diphosphate phosphotransferase (EC 2.7.4.6), encoded by ndk [WP_003699392.1].
- H2O + dCMP => Deoxycytidine + Phosphate in the cytosol. 2'-Deoxycytidine 5'-monophosphate phosphohydrolase (EC 3.1.3.-, 3.1.3.5), encoded by WP_035149583.1.
- H2O + H+ + dCMP => dUMP + NH3 in the cytosol. dCMP aminohydrolase (EC 3.5.4.12), encoded by PTA89_RS04130 [WP_003706127.1].
- S-Dihydroorotate + H2O <=> N-Carbamoyl-L-aspartate + H+ in the cytosol. (S)-Dihydroorotate amidohydrolase (EC 3.5.2.3), encoded by PTA89_RS01095 [WP_003699711.1].
- H2O + CMP => Phosphate + Cytidine in the cytosol. Cytidine-5'-monophosphate phosphohydrolase (EC 3.1.3.5, 3.1.3.91), encoded by WP_035149583.1.
- GTP + Cytidine => GDP + CMP + H+ in the cytosol. GTP:cytidine 5'-phosphotransferase (EC 2.7.1.-, 2.7.1.48), encoded by udk [WP_003700143.1].
- ATP + Cytidine => ADP + CMP + H+ in the cytosol. ATP:cytidine 5'-phosphotransferase (EC 2.7.1.-, 2.7.1.213, 2.7.1.48), encoded by udk [WP_003700143.1].
- UTP + Cytidine => UDP + CMP + H+ in the cytosol. UTP:cytidine 5'-phosphotransferase (EC 2.7.1.48), encoded by udk [WP_003700143.1].
- H2O + 2 ATP + L-Glutamine + H2CO3 => 2 ADP + Phosphate + L-Glutamate + 2 H+ + Carbamoylphosphate in the cytosol. hydrogen-carbonate:L-glutamine amido-ligase (ADP-forming, carbamate-phosphorylating) (EC 6.3.5.5), encoded by (WP_035149600.1 or WP_003700160.1) and (WP_035149758.1 or WP_003699710.1).
- L-Aspartate + Carbamoylphosphate => Phosphate + H+ + N-Carbamoyl-L-aspartate in the cytosol. Carbamoyl-phosphate:L-aspartate carbamoyltransferase (EC 2.1.3.2), encoded by WP_003699713.1.
- NAD + S-Dihydroorotate <=> NADH + H+ + Orotate in the cytosol. (S)-dihydroorotate:NAD+ oxidoreductase (EC 1.3.1.14, 1.3.3.2), encoded by WP_035149597.1.
- Orotate + PRPP => PPi + H+ + Orotidylic acid in the cytosol. Orotidine-5'-phosphate:diphosphate phospho-alpha-D-ribosyl-transferase (EC 2.4.2.10), encoded by pyrE [WP_003706228.1].
- Orotidylic acid + H+ => UMP + CO2 in the cytosol. orotidine-5'-phosphate carboxy-lyase (UMP-forming) (EC 4.1.1.23), encoded by WP_003704381.1.
- ATP + UDP <=> ADP + UTP in the cytosol. ATP:UDP phosphotransferase (EC 2.7.4.6), encoded by ndk [WP_003699392.1].
- H2O + ATP + L-Glutamine + UTP => ADP + Phosphate + L-Glutamate + CTP + 2 H+ in the cytosol. UTP:L-glutamine amido-ligase (ADP-forming) (EC 6.3.4.2), encoded by WP_003699606.1.
- ATP + NH3 + UTP => ADP + Phosphate + CTP + 2 H+ in the cytosol. UTP:ammonia ligase(ADP-forming) (EC 6.3.4.2), encoded by WP_003699606.1.

Genes: WP_003700259.1, ndk, udk, WP_035149583.1, WP_004563778.1, WP_003704381.1, PTA89_RS04130, pyrE, PTA89_RS01095, PTA89_RS03320, pyrR, upp, WP_003699606.1, WP_003699713.1, WP_035149600.1, WP_003700160.1, WP_035149758.1, WP_003699710.1, WP_003699640.1, WP_035149597.1, WP_003700663.1, WP_003700673.1, nrdI, WP_003700672.1, pyrH, WP_003700690.1, WP_003700906.1, WP_003701514.1, WP_003700096.1